AGORA2 Escherichia coli 99 0814: Arginine and proline metabolism
Organism: Escherichia coli 99 0814
45 reactions and 73 genes.

- 1-Pyrroline-4-hydroxy-2-carboxylate + Water + proton <-> 2,5-Dioxopentanoate + Ammonium in the cytosol. 1-Pyrroline-4-hydroxy-2-carboxylate aminohydrolase (decyclizing) (EC 3.5.4.22), encoded by BC51_RS20840.
- 5-Deoxyadenosine + Water -> 5-deoxyribose + Adenine in the cytosol. 5-deoxyadenosine nuclosidase, no gene assigned.
- trans-Aconitate + S-Adenosyl-L-methionine -> E-3-carboxy-2-pentenedioate 6-methyl ester + S-Adenosyl-L-homocysteine in the cytosol. Trans-aconitate methyltransferase (EC 2.1.1.144), encoded by WP_001286577.1 or BC51_RS14410.
- S-Adenosyl-L-methionine + [Myeline basic protein] L-arginine <-> S-Adenosyl-L-homocysteine + proton + [Myeline basic protein] N(omega)-methyl-L-arginine in the cytosol. S-Adenosyl-L-methionine:[myelin-basic-protein]-arginine N-omega methyltransferase, encoded by WP_000096047.1.
- N(2)-acetyl-L-ornithine + 2-Oxoglutarate <-> 2-acetamido-5-oxopentanoate + L-glutamate in the cytosol. acetylornithine transaminase (EC 2.6.1.11), encoded by 1005434.3.1015_7.peg.
- ATP + L-glutamate -> ADP + L-Glutamate 5-phosphate in the cytosol. glutamate 5-kinase (EC 2.7.2.11), encoded by 1005434.3.474.peg.
- L-Glutamate 5-phosphate + proton + Nicotinamide adenine dinucleotide phosphate - reduced <-> L-Glutamate 5-semialdehyde + Nicotinamide adenine dinucleotide phosphate + hydrogenphosphate in the cytosol. Glutamate-5-semialdehyde dehydrogenase, reversible (EC 1.2.1.41), encoded by BC51_RS21870.
- N(2)-acetyl-L-ornithine + L-glutamate <-> N-acetyl-L-glutamate(2-) + Ornithine in the cytosol. ornithine transacetylase (EC 2.3.1.35), encoded by 1005434.3.1014.peg.
- N-acetyl-L-glutamate(2-) + ATP -> N-acetyl-L-gamma-glutamyl phosphate(3-) + ADP in the cytosol. acetylglutamate kinase (EC 2.7.2.8), encoded by (BC51_RS19425 or WP_001295507.1) or (WP_001295507.1 or BC51_RS19425).
- 4-Aminobutanoate + L-arginine <-> 4-Guanidinobutanoate + Ornithine in the cytosol. L-Arginine:glycine amidinotransferase, encoded by BC51_RS09420 or BC51_RS00080 or BC51_RS19485 or BC51_RS18550.
- 4-Guanidinobutanoate + Water <-> 4-Aminobutanoate + Urea in the cytosol. 4-Guanidinobutanoate amidinohydrolase, encoded by WP_001301830.1 or BC51_RS21215.
- Water + 2 proton + Urea -> Carbon dioxide + 2 Ammonium in the cytosol. urease (EC 3.5.1.5), encoded by (BC51_RS17170 and BC51_RS17165 and BC51_RS0124995) or ((WP_001142971.1 or BC51_RS17155) and (WP_001021389.1 or BC51_RS17150) and (WP_000966485.1 or BC51_RS17160) and BC51_RS17175).
- S-Adenosyl-L-methionine + proton -> S-Adenosylmethioninamine + Carbon dioxide in the cytosol. Adenosylmethionine Decarboxylase (EC 4.1.1.50), encoded by BC51_RS22580.
- Allophanate + Water + 3 proton -> 2 Carbon dioxide + 2 Ammonium in the cytosol. allophanate hydrolase (EC 3.5.1.54), encoded by BC51_RS19345 and BC51_RS19350.
- 4-Guanidinobutanamide + Water -> 4-Guanidinobutanoate + Ammonium in the cytosol. amidase (EC 3.5.1.4), encoded by BC51_RS21990.
- Water + 2-Phenylacetamide -> Ammonium + phenylacetate in the cytosol. amidase (EC 3.5.1.4), encoded by BC51_RS21990.
- Acetamide + Water -> Acetate + Ammonium in the cytosol. amidase (EC 3.5.1.4), encoded by BC51_RS21990.
- Acrylamide + Water -> acrylate + Ammonium in the cytosol. amidase (EC 3.5.1.4), encoded by BC51_RS21990.
- L-arginine + proton -> agmatinium(2+) + Carbon dioxide in the cytosol. arginine decarboxylase (EC 4.1.1.19), encoded by BC51_RS01390 or BC51_RS07140 or (WP_000978640.1 or WP_001295380.1).
- agmatinium(2+) + Water -> Putrescine + Urea in the cytosol. agmatinase (EC 3.5.3.11), encoded by BC51_RS07150 or WP_000105566.1.
- Putrescine + Spermidine <-> trimethylenediaminium + Homospermidine in the cytosol. Spermidine:putrescine 4-aminobutyltransferase, encoded by BC51_RS19525 or WP_001301705.1.
- 2 Putrescine <-> Homospermidine + Ammonium in the cytosol. Putrescine:putrescine 4-aminobutyltransferase (ammonia-forming), encoded by WP_001301705.1 or BC51_RS19525.
- 2-Oxoglutarate + Putrescine -> 4-Aminobutanal + L-glutamate in the cytosol. Putrescine Transaminase (EC 2.6.1.29), encoded by WP_001297164.1 or BC51_RS06530.
- L-arginine <-> D-arginine in the cytosol. Arginine racemase, encoded by BC51_RS09925 or BC51_RS02845.
- L-arginine + Succinyl-CoA -> Coenzyme A + proton + N2-Succinyl-L-arginine in the cytosol. Arginine succinyltransferase (EC 2.3.1.109), encoded by WP_000989419.1 or BC51_RS13330.
- 2 Water + 2 proton + N2-Succinyl-L-arginine -> Carbon dioxide + 2 Ammonium + N2-Succinyl-L-ornithine in the cytosol. Succinylarginine dihydrolase (EC 2.6.1.69), encoded by WP_000995025.1 or BC51_RS13340.
- 2-Oxoglutarate + N2-Succinyl-L-ornithine -> L-glutamate + N2-Succinyl-L-glutamate 5-semialdehyde in the cytosol. Succinylornithine transaminase (EC 2.6.1.81), encoded by BC51_RS13325.
- Water + Nicotinamide adenine dinucleotide + N2-Succinyl-L-glutamate 5-semialdehyde -> 2 proton + Nicotinamide adenine dinucleotide - reduced + N2-Succinyl-L-glutamate in the cytosol. Succinylglutamic semialdehyde dehydrogenase (EC 1.2.1.71), encoded by BC51_RS13335.
- Water + N2-Succinyl-L-glutamate -> L-glutamate + Succinate in the cytosol. Succinylglutamate desuccinylase (EC 3.5.1.96), encoded by (BC51_RS13345 or WP_000368529.1) or (WP_000368529.1 or BC51_RS13345).
- ATP + Carbon dioxide + Ammonium -> ADP + Carbamoyl phosphate + 2 proton in the cytosol. Carbamate kinase, encoded by WP_000038002.1 or BC51_RS20280 or BC51_RS21300 or WP_000855395.1 or WP_000661633.1.
- N(2)-acetyl-L-ornithine + Carbamoyl phosphate -> N-Acetyl-L-citrulline + hydrogenphosphate in the cytosol. N-acetylornithine carbamoyltransferase (EC 2.1.3.9), encoded by BC51_RS07160 or WP_000098609.1 or BC51_RS09415 or WP_000087269.1.
- creatinine + Water + proton <-> N-Methylhydantoin + Ammonium in the cytosol. Creatinine iminohydrolase, encoded by BC51_RS15350 or WP_001176295.1.
- 2-Oxoglutarate + erythro-4-hydroxy-L-glutamate(1-) -> 4-hydroxy-2-oxoglutarate(2-) + L-glutamate in the cytosol. L-Erythro-4-Hydroxyglutamate:2-Oxoglutarate Aminotransferase (EC 2.6.1.1), encoded by BC51_RS18020.
- 4-hydroxy-2-oxoglutarate(2-) <-> glyoxylate + Pyruvate in the cytosol. 2-dehydro-3-deoxy-phosphogluconate aldolase (EC 4.1.2.14), encoded by (BC51_RS12800 and BC51_RS12800) or BC51_RS12800.
- gamma-glutamyl-gamma-butyraldehyde + Water + Nicotinamide adenine dinucleotide phosphate <-> gamma-glutamyl-gamma aminobutyric acid + 2 proton + Nicotinamide adenine dinucleotide phosphate - reduced in the cytosol. gamma-glutamyl-gamma aminobutyric acid dehydrogenase (EC 1.2.1.-), encoded by BC51_RS15215 or (WP_000799956.1 or BC51_RS05090).
- gamma-glutamyl-gamma-butyraldehyde + Water + Nicotinamide adenine dinucleotide <-> gamma-glutamyl-gamma aminobutyric acid + 2 proton + Nicotinamide adenine dinucleotide - reduced in the cytosol. Gamma-glutamyl-gamma aminobutyric acid dehydrogenase, NAD (EC 1.2.1.-), encoded by BC51_RS15215 or (WP_000799956.1 or BC51_RS05090).
- 5-Methylthioadenosine + Water -> 5-Methylthio-D-ribose + Adenine in the cytosol. methylthioadenosine nucleosidase (EC 3.2.2.16), encoded by BC51_RS22395 and BC51_RS22395.
- Nicotinamide adenine dinucleotide phosphate + L-proline <-> 1-Pyrroline-5-carboxylate + 2 proton + Nicotinamide adenine dinucleotide phosphate - reduced in the cytosol. L-ProlineNADP+ 5-oxidoreductase (EC 1.5.1.2), encoded by WP_001301911.1 or BC51_RS20990.
- Nicotinamide adenine dinucleotide + L-proline -> 1-Pyrroline-5-carboxylate + 2 proton + Nicotinamide adenine dinucleotide - reduced in the cytosol. L-ProlineNAD+ 5-Oxidoreductase (EC 1.5.1.2, 1.5.99.8), encoded by BC51_RS20990 or WP_001301911.1.
- Flavin adenine dinucleotide oxidized + L-proline -> 1-Pyrroline-5-carboxylate + Flavin adenine dinucleotide reduced + proton in the cytosol. Proline Dehydrogenase (EC 1.5.-.-, 1.5.99.8), encoded by BC51_RS17415.
- trans-4-hydroxy-L-proline + Flavin adenine dinucleotide oxidized <-> L-1-Pyrroline-3-hydroxy-5-carboxylate + Flavin adenine dinucleotide reduced + proton in the cytosol. Proline dehydrogenase (trans-4-Hydroxy-L-proline) (EC 1.5.99.8), encoded by BC51_RS17415.
- Glutathionylspermidine + Water -> Reduced glutathione + Spermidine in the cytosol. Glutathionylspermidine amidase (EC 3.5.1.78), encoded by BC51_RS06930.
- ATP + Reduced glutathione + Spermidine -> ADP + Glutathionylspermidine + proton + hydrogenphosphate in the cytosol. Glutathionylspermidine synthetase (EC 6.3.1.8), encoded by BC51_RS06930.
- Acetyl-CoA + Spermidine -> N(1)-acetylspermidinium(2+) + Coenzyme A + proton in the cytosol. Spermidine acetyltransferase (EC 2.3.1.57), encoded by BC51_RS14140 or WP_001138581.1.
- Acetyl-CoA + Spermidine -> Coenzyme A + proton + N(8)-acetylspermidinium(2+) in the cytosol. Spermidine acetyltransferase (N8) (EC 2.3.1.57, 2.6.1.29), encoded by WP_001138581.1 or BC51_RS14140.

Genes: BC51_RS20840, WP_001301830.1, BC51_RS21215, BC51_RS19425, WP_001295507.1, BC51_RS07160, WP_000098609.1, BC51_RS09415, WP_000087269.1, WP_001286577.1, BC51_RS14410, 1005434.3.1015_7.peg, BC51_RS22580, BC51_RS07150, WP_000105566.1, BC51_RS19345, BC51_RS19350, BC51_RS21990, BC51_RS09420, BC51_RS00080, BC51_RS19485, BC51_RS18550, BC51_RS01390, BC51_RS07140, WP_000978640.1, WP_001295380.1, BC51_RS09925, BC51_RS02845, WP_000989419.1, BC51_RS13330, WP_000038002.1, BC51_RS20280, BC51_RS21300, WP_000855395.1, WP_000661633.1, BC51_RS15350, WP_001176295.1, BC51_RS12800, BC51_RS18020, BC51_RS21870, BC51_RS15215, WP_000799956.1, BC51_RS05090, 1005434.3.474.peg, BC51_RS06930, WP_000096047.1, BC51_RS22395, 1005434.3.1014.peg, WP_001301911.1, BC51_RS20990, BC51_RS17415, BC51_RS19525, WP_001301705.1, WP_001297164.1, BC51_RS06530, WP_000995025.1, BC51_RS13340, BC51_RS13345, WP_000368529.1, BC51_RS13335, BC51_RS13325, BC51_RS14140, WP_001138581.1, BC51_RS17170, BC51_RS17165, BC51_RS0124995, WP_001142971.1, BC51_RS17155, WP_001021389.1, BC51_RS17150, WP_000966485.1, BC51_RS17160, BC51_RS17175